# Sulfur relay system - Massilia sp. YMA4
KEGG pathway masy04122
Organism: Massilia sp. YMA4 (Prokaryotes > Bacteria > Betaproteobacteria > Massilia)
Genes are placed on KEGG's reference pathway by orthology. The organism may not use every step.
Class: Genetic Information Processing > Folding, sorting and degradation

Interactions and regulation (reference wiring, genes placed by orthology)
- DPH57_01305 [iscS]/DPH57_22510 [iscS] activates DPH57_15360 [TST].
- DPH57_01305 [iscS]/DPH57_22510 [iscS] activates DPH57_13150 [tusA].
- moaD/DPH57_19085 [moaD] binds DPH57_22115 [moeB].
- moaD/DPH57_19085 [moaD] activates DPH57_02550 [MOCS2B].
- DPH57_02785 [ynjE] is linked to DPH57_01305 [iscS]/DPH57_22510 [iscS] (relation type not given).
- DPH57_01305 [iscS]/DPH57_22510 [iscS] activates DPH57_22115 [moeB].

Genes
- DPH57_01305: IscS subfamily cysteine desulfurase [K04487; EC 2.8.1.7]
- DPH57_22510: cysteine desulfurase [K04487; EC 2.8.1.7]
- DPH57_15360: sulfurtransferase [K01011; EC 2.8.1.1, 2.8.1.2]
- DPH57_13150: sulfurtransferase TusA family protein [K04085; EC 2.8.1.-]
- DPH57_18330: tRNA 2-thiouridine(34) synthase MnmA [K00566; EC 2.8.1.13]
- DPH57_02550: molybdopterin synthase catalytic subunit MoaE [K03635; EC 2.8.1.12]
- moaA (DPH57_05570): GTP 3',8-cyclase MoaA [K03639; EC 4.1.99.22]
- moaA (DPH57_26295): GTP 3',8-cyclase MoaA [K03639; EC 4.1.99.22]
- moaD (DPH57_06030): molybdopterin converting factor subunit 1 [K03636]
- DPH57_19085: MoaD/ThiS family protein [K03636]
- DPH57_02785: sulfurtransferase [K21028; EC 2.8.1.11]
- DPH57_22115: molybdopterin biosynthesis protein MoeB [K21029; EC 2.7.7.80]
- moaC (DPH57_17505): cyclic pyranopterin monophosphate synthase MoaC [K03637; EC 4.6.1.17]
- DPH57_16785: molybdopterin adenylyltransferase [K03831; EC 2.7.7.75]
- thiS (DPH57_15465): thiamine biosynthesis protein ThiS [K03154]
